BH (cumbof/muODE), a genome-scale metabolic model of an organism or community that the file does not name: subsystems with one or two reactions (part 1 of 3)

1. diphosphate phosphohydrolase, EC 3.6.1.1
   H2O + PPi -> 2 Phosphate + H+  (cytosol)
   Genes: CP136423_1_9
2. Triphosphate phosphohydrolase, EC 3.6.1.1
   H2O + Triphosphate -> PPi + Phosphate + H+  (cytosol)
   Genes: CP136423_1_9
Subsystem: PPI-HYD

1. glyoxylate carboxy-lyase (dimerizing; tartronate-semialdehyde-forming), EC 4.1.1.47
   H+ + 2 Glyoxalate -> CO2 + Tartronate semialdehyde  (cytosol)
   Genes: CP136423_1_1838
2. ATP:(R)-glycerate 2-phosphotransferase, EC 2.7.1.165
   ATP + Glycerate -> H+ + ADP + 2-Phospho-D-glycerate  (cytosol)
   Genes: CP136423_1_222 or CP136423_1_348
Subsystem: glycolate and glyoxylate degradation I

1. porphobilinogen:(4-[2-carboxyethyl]-3-[carboxymethyl]pyrrol-2-yl)methyltransferase (hydrolysing), EC 2.5.1.61
   H2O + 4 Porphobilinogen -> 4 NH3 + Hydroxymethylbilane  (cytosol)
   Genes: CP136423_1_1418
Subsystem: dipyrromethane cofactor biosynthesis

1. ATP phosphohydrolase (protein-secreting), EC 7.1.2.2
   H2O + ATP -> Phosphate + H+ + ADP  (cytosol)
   Genes: CP136423_1_254 or CP136423_1_318 or CP136423_1_1830 or CP136423_1_212 or CP136423_1_424
2. Na+ F1FO ATP synthase, EC 7.2.2.1
   Phosphate [cytosol] + H+ [cytosol] + ADP [cytosol] + 4 Na+ [extracellular space] -> H2O [cytosol] + ATP [cytosol] + 4 Na+ [cytosol]
   Genes: CP136423_1_254 or CP136423_1_318
Subsystem: NA-F0F1ATPSYN

1. ATP phosphohydrolase (protein-secreting), EC 7.1.2.2
   H2O + ATP -> Phosphate + H+ + ADP  (cytosol)
   Genes: CP136423_1_254 or CP136423_1_318 or CP136423_1_1830 or CP136423_1_212 or CP136423_1_424
2. phosphate-transporting ATPase, EC 7.3.2.1
   H2O [cytosol] + ATP [cytosol] + Phosphate [extracellular space] -> 2 Phosphate [cytosol] + H+ [cytosol] + ADP [cytosol]
   Genes: CP136423_1_2008 or CP136423_1_3312
Subsystem: PI-ABC-TRANS

1. ATP phosphohydrolase (protein-secreting), EC 7.1.2.2
   H2O + ATP -> Phosphate + H+ + ADP  (cytosol)
   Genes: CP136423_1_254 or CP136423_1_318 or CP136423_1_1830 or CP136423_1_212 or CP136423_1_424
Subsystem: arsenate detoxification III (mycothiol)

1. ATP phosphohydrolase (protein-secreting), EC 7.1.2.2
   H2O + ATP -> Phosphate + H+ + ADP  (cytosol)
   Genes: CP136423_1_254 or CP136423_1_318 or CP136423_1_1830 or CP136423_1_212 or CP136423_1_424
Subsystem: arsenate detoxification II

1. ATP phosphohydrolase (protein-secreting), EC 7.1.2.2
   H2O + ATP -> Phosphate + H+ + ADP  (cytosol)
   Genes: CP136423_1_254 or CP136423_1_318 or CP136423_1_1830 or CP136423_1_212 or CP136423_1_424
2. ATP phosphohydrolase (molybdate-importing), EC 3.6.3.29, 3.A.1.8.-
   H2O [cytosol] + ATP [cytosol] + Molybdate [extracellular space] -> Phosphate [cytosol] + H+ [cytosol] + ADP [cytosol] + Molybdate [cytosol]
   Genes: CP136423_1_247
Subsystem: molybdenum cofactor biosynthesis

1. ATP phosphohydrolase (protein-secreting), EC 7.1.2.2
   H2O + ATP -> Phosphate + H+ + ADP  (cytosol)
   Genes: CP136423_1_254 or CP136423_1_318 or CP136423_1_1830 or CP136423_1_212 or CP136423_1_424
Subsystem: roxarsone degradation I

1. ATP phosphohydrolase (protein-secreting), EC 7.1.2.2
   H2O + ATP -> Phosphate + H+ + ADP  (cytosol)
   Genes: CP136423_1_254 or CP136423_1_318 or CP136423_1_1830 or CP136423_1_212 or CP136423_1_424
2. phosphate-transporting ATPase, EC 7.3.2.1
   H2O [cytosol] + ATP [cytosol] + Phosphate [extracellular space] -> 2 Phosphate [cytosol] + H+ [cytosol] + ADP [cytosol]
   Genes: CP136423_1_2008 or CP136423_1_3312
Subsystem: arsenate detoxification I

1. ATP phosphohydrolase (protein-secreting), EC 7.1.2.2
   H2O + ATP -> Phosphate + H+ + ADP  (cytosol)
   Genes: CP136423_1_254 or CP136423_1_318 or CP136423_1_1830 or CP136423_1_212 or CP136423_1_424
Subsystem: PWY-8421

1. ATP phosphohydrolase (protein-secreting), EC 7.1.2.2
   H2O + ATP -> Phosphate + H+ + ADP  (cytosol)
   Genes: CP136423_1_254 or CP136423_1_318 or CP136423_1_1830 or CP136423_1_212 or CP136423_1_424
Subsystem: PWY-8422

1. ATP phosphohydrolase (protein-secreting), EC 7.1.2.2
   H2O + ATP -> Phosphate + H+ + ADP  (cytosol)
   Genes: CP136423_1_254 or CP136423_1_318 or CP136423_1_1830 or CP136423_1_212 or CP136423_1_424
Subsystem: PWY-8423

1. ATP phosphohydrolase (protein-secreting), EC 7.1.2.2
   H2O + ATP -> Phosphate + H+ + ADP  (cytosol)
   Genes: CP136423_1_254 or CP136423_1_318 or CP136423_1_1830 or CP136423_1_212 or CP136423_1_424
Subsystem: PWY2B4Q-9

1. glutathione:NAD+ oxidoreductase, EC 1.8.1.7
   NAD + 2 GSH <-> H+ + NADH + Oxidized glutathione  (cytosol)
   Genes: CP136423_1_1781 or CP136423_1_710
2. glutathione:NADP+ oxidoreductase, EC 1.8.1.7
   2 GSH + NADP <-> H+ + Oxidized glutathione + NADPH  (cytosol)
   Genes: CP136423_1_1781 or CP136423_1_710
Subsystem: glutathione-peroxide redox reactions

1. NAD+ phosphohydrolase, EC 3.6.1.23, 3.6.1.9
   H2O + NAD -> 2 H+ + AMP + Nicotinamide ribonucleotide  (cytosol)
   Genes: CP136423_1_1066
2. Deamino-NAD+ nucleotidohydrolase, EC 3.6.1.23, 3.6.1.9
   H2O + Deamido-NAD -> 2 H+ + AMP + Nicotinate ribonucleotide  (cytosol)
   Genes: CP136423_1_1066
Subsystem: NAD salvage pathway III (to nicotinamide riboside)

1. L-Glutamate:NADP+ oxidoreductase (transaminating), EC 1.4.1.13
   H+ + NADPH + 2-Oxoglutarate + L-Glutamine -> NADP + 2 L-Glutamate  (cytosol)
   Genes: (CP136423_1_1545 or CP136423_1_2311 or CP136423_1_3290) and CP136423_1_2312
2. L-Glutamate:NADP+ oxidoreductase (deaminating), EC 1.4.1.3, 1.4.1.4
   H2O + NADP + L-Glutamate <-> H+ + NH3 + NADPH + 2-Oxoglutarate  (cytosol)
   Genes: ((CP136423_1_1545 or CP136423_1_2311 or CP136423_1_3290) and CP136423_1_2312) or CP136423_1_3371
Subsystem: L-glutamine degradation II

1. Carbon-dioxide:ammonia ligase (ADP-forming,carbamate-phosphorylating), EC 6.3.4.16
   H2O + CO2 + NH3 + 2 ATP -> Phosphate + 3 H+ + 2 ADP + Carbamoylphosphate  (cytosol)
   Genes: CP136423_1_1923 or CP136423_1_2759
2. ATP:carbamate phosphotransferase, EC 2.7.2.2
   ATP + Carbamate <-> ADP + Carbamoylphosphate  (cytosol)
   Genes: CP136423_1_2756
Subsystem: guadinomine B biosynthesis

1. ATP:L-methionine S-adenosyltransferase, EC 2.5.1.6
   H2O + ATP + L-Methionine -> PPi + Phosphate + H+ + S-Adenosyl-L-methionine  (cytosol)
   Genes: CP136423_1_13
2. ATP:L-selenomethione S-adenosyltransferase, EC 2.5.1.6
   H2O + ATP + Selenomethionine -> PPi + Phosphate + H+ + Se-Adenosylselenomethionine  (cytosol)
   Genes: CP136423_1_13
Subsystem: L-methionine degradation I (to L-homocysteine)

1. ATP:L-methionine S-adenosyltransferase, EC 2.5.1.6
   H2O + ATP + L-Methionine -> PPi + Phosphate + H+ + S-Adenosyl-L-methionine  (cytosol)
   Genes: CP136423_1_13
2. ATP:L-selenomethione S-adenosyltransferase, EC 2.5.1.6
   H2O + ATP + Selenomethionine -> PPi + Phosphate + H+ + Se-Adenosylselenomethionine  (cytosol)
   Genes: CP136423_1_13
Subsystem: S-adenosyl-L-methionine cycle II

1. ATP:L-methionine S-adenosyltransferase, EC 2.5.1.6
   H2O + ATP + L-Methionine -> PPi + Phosphate + H+ + S-Adenosyl-L-methionine  (cytosol)
   Genes: CP136423_1_13
2. ATP:L-selenomethione S-adenosyltransferase, EC 2.5.1.6
   H2O + ATP + Selenomethionine -> PPi + Phosphate + H+ + Se-Adenosylselenomethionine  (cytosol)
   Genes: CP136423_1_13
Subsystem: S-adenosyl-L-methionine biosynthesis

1. deamido-NAD+:ammonia ligase (AMP-forming), EC 6.3.5.1
   NH3 + ATP + Deamido-NAD -> PPi + 2 H+ + NAD + AMP  (cytosol)
   Genes: CP136423_1_2626
2. Deamido-NAD+:L-glutamine amido-ligase (AMP-forming), EC 6.3.5.1
   H2O + ATP + L-Glutamine + Deamido-NAD -> PPi + 2 H+ + NAD + AMP + L-Glutamate  (cytosol)
   Genes: CP136423_1_2626
Subsystem: NAD biosynthesis from 2-amino-3-carboxymuconate semialdehyde

1. deamido-NAD+:ammonia ligase (AMP-forming), EC 6.3.5.1
   NH3 + ATP + Deamido-NAD -> PPi + 2 H+ + NAD + AMP  (cytosol)
   Genes: CP136423_1_2626
2. Deamido-NAD+:L-glutamine amido-ligase (AMP-forming), EC 6.3.5.1
   H2O + ATP + L-Glutamine + Deamido-NAD -> PPi + 2 H+ + NAD + AMP + L-Glutamate  (cytosol)
   Genes: CP136423_1_2626
Subsystem: NAD de novo biosynthesis IV (anaerobic)

1. deamido-NAD+:ammonia ligase (AMP-forming), EC 6.3.5.1
   NH3 + ATP + Deamido-NAD -> PPi + 2 H+ + NAD + AMP  (cytosol)
   Genes: CP136423_1_2626
2. Deamido-NAD+:L-glutamine amido-ligase (AMP-forming), EC 6.3.5.1
   H2O + ATP + L-Glutamine + Deamido-NAD -> PPi + 2 H+ + NAD + AMP + L-Glutamate  (cytosol)
   Genes: CP136423_1_2626
Subsystem: NAD de novo biosynthesis III

1. deamido-NAD+:ammonia ligase (AMP-forming), EC 6.3.5.1
   NH3 + ATP + Deamido-NAD -> PPi + 2 H+ + NAD + AMP  (cytosol)
   Genes: CP136423_1_2626
2. Deamido-NAD+:L-glutamine amido-ligase (AMP-forming), EC 6.3.5.1
   H2O + ATP + L-Glutamine + Deamido-NAD -> PPi + 2 H+ + NAD + AMP + L-Glutamate  (cytosol)
   Genes: CP136423_1_2626
Subsystem: NAD de novo biosynthesis I (from aspartate)

1. Pyruvaldehyde:NAD+ oxidoreductase, EC 1.2.1.22
   H2O + NAD + 2-Oxopropanal -> 2 H+ + Pyruvate + NADH  (cytosol)
   Genes: CP136423_1_3212
Subsystem: methylglyoxal degradation VII

1. Pyruvaldehyde:NAD+ oxidoreductase, EC 1.2.1.22
   H2O + NAD + 2-Oxopropanal -> 2 H+ + Pyruvate + NADH  (cytosol)
   Genes: CP136423_1_3212
2. (S)-lactaldehyde:NAD+ oxidoreductase, EC 1.2.1.21
   H2O + NAD + L-Lactaldehyde -> 2 H+ + NADH + L-Lactate  (cytosol)
   Genes: CP136423_1_3212
Subsystem: L-rhamnose degradation II

1. Pyruvaldehyde:NAD+ oxidoreductase, EC 1.2.1.22
   H2O + NAD + 2-Oxopropanal -> 2 H+ + Pyruvate + NADH  (cytosol)
   Genes: CP136423_1_3212
2. (S)-lactaldehyde:NAD+ oxidoreductase, EC 1.2.1.21
   H2O + NAD + L-Lactaldehyde -> 2 H+ + NADH + L-Lactate  (cytosol)
   Genes: CP136423_1_3212
Subsystem: L-lactaldehyde degradation (aerobic)

1. (S)-malate:NAD+ oxidoreductase (decarboxylating), EC 1.1.1.38
   NAD + L-Malate -> CO2 + Pyruvate + NADH  (cytosol)
   Genes: CP136423_1_2719
2. oxaloacetate carboxy-lyase (pyruvate-forming), EC 4.1.1.112
   H+ + Oxaloacetate -> CO2 + Pyruvate  (cytosol)
   Genes: CP136423_1_1703 or CP136423_1_1704 or CP136423_1_1893 or CP136423_1_2719
Subsystem: L-malate degradation II

1. D-serine ammonia-lyase, EC 4.3.1.18
   D-Serine -> Pyruvate + NH3  (cytosol)
   Genes: CP136423_1_121
2. 2-iminopropanoate deaminase, EC 3.5.99.10
   H2O + 2-iminiopropanoate -> Pyruvate + NH3  (cytosol)
Subsystem: D-serine degradation

1. acetaldehyde:NAD+ oxidoreductase (CoA-acetylating), EC 1.2.1.10
   NAD + CoA + Acetaldehyde <-> H+ + NADH + Acetyl-CoA  (cytosol)
   Genes: CP136423_1_326
2. butanal:NAD+ oxidoreductase (CoA-acylating), EC 1.2.1.57
   NAD + CoA + Butanal <-> H+ + NADH + Butyryl-CoA  (cytosol)
   Genes: CP136423_1_326
Subsystem: 2-hydroxypenta-2,4-dienoate degradation

1. acetaldehyde:NAD+ oxidoreductase (CoA-acetylating), EC 1.2.1.10
   NAD + CoA + Acetaldehyde <-> H+ + NADH + Acetyl-CoA  (cytosol)
   Genes: CP136423_1_326
2. butanal:NAD+ oxidoreductase (CoA-acylating), EC 1.2.1.57
   NAD + CoA + Butanal <-> H+ + NADH + Butyryl-CoA  (cytosol)
   Genes: CP136423_1_326
Subsystem: triethylamine degradation

1. acetaldehyde:NAD+ oxidoreductase (CoA-acetylating), EC 1.2.1.10
   NAD + CoA + Acetaldehyde <-> H+ + NADH + Acetyl-CoA  (cytosol)
   Genes: CP136423_1_326
2. butanal:NAD+ oxidoreductase (CoA-acylating), EC 1.2.1.57
   NAD + CoA + Butanal <-> H+ + NADH + Butyryl-CoA  (cytosol)
   Genes: CP136423_1_326
Subsystem: sulfoacetaldehyde degradation IV

1. Acetate:CoA ligase (ADP-forming), EC 6.2.1.13
   ATP + CoA + Acetate <-> Phosphate + ADP + Acetyl-CoA  (cytosol)
   Genes: CP136423_1_730
2. Propanoate:CoA ligase (ADP-forming), EC 6.2.1.13
   ATP + CoA + Propionate <-> Phosphate + ADP + Propionyl-CoA  (cytosol)
   Genes: CP136423_1_730
Subsystem: acetate and ATP formation from acetyl-CoA II

1. acetyl-CoA:phosphate acetyltransferase, EC 2.3.1.8
   Phosphate + Acetyl-CoA <-> CoA + Acetylphosphate  (cytosol)
   Genes: CP136423_1_1457 or CP136423_1_1622 or CP136423_1_1717 or CP136423_1_2328 or CP136423_1_321 or CP136423_1_373
2. acetyl-phosphate:sulfite S-acetyltransferase (acyl-phosphate hydrolysing, 2-oxoethyl-forming), EC 2.3.3.15
   Phosphate + Sulfoacetaldehyde -> Acetylphosphate + Sulfite  (cytosol)
   Genes: CP136423_1_1838
Subsystem: sulfoacetaldehyde degradation I

1. acetyl-CoA:phosphate acetyltransferase, EC 2.3.1.8
   Phosphate + Acetyl-CoA <-> CoA + Acetylphosphate  (cytosol)
   Genes: CP136423_1_1457 or CP136423_1_1622 or CP136423_1_1717 or CP136423_1_2328 or CP136423_1_321 or CP136423_1_373
2. acetyl-phosphate:sulfite S-acetyltransferase (acyl-phosphate hydrolysing, 2-oxoethyl-forming), EC 2.3.3.15
   Phosphate + Sulfoacetaldehyde -> Acetylphosphate + Sulfite  (cytosol)
   Genes: CP136423_1_1838
Subsystem: sulfolactate degradation II

1. L-Glutamate:NAD+ oxidoreductase (deaminating), EC 1.4.1.2
   H2O + NAD + L-Glutamate <-> H+ + NH3 + NADH + 2-Oxoglutarate  (cytosol)
   Genes: CP136423_1_3371
Subsystem: L-glutamate degradation I

1. L-Glutamate:NAD+ oxidoreductase (deaminating), EC 1.4.1.2
   H2O + NAD + L-Glutamate <-> H+ + NH3 + NADH + 2-Oxoglutarate  (cytosol)
   Genes: CP136423_1_3371
2. L-Glutamate:NADP+ oxidoreductase (deaminating), EC 1.4.1.3, 1.4.1.4
   H2O + NADP + L-Glutamate <-> H+ + NH3 + NADPH + 2-Oxoglutarate  (cytosol)
   Genes: ((CP136423_1_1545 or CP136423_1_2311 or CP136423_1_3290) and CP136423_1_2312) or CP136423_1_3371
Subsystem: L-glutamate biosynthesis II

1. L-Glutamate:NAD+ oxidoreductase (deaminating), EC 1.4.1.2
   H2O + NAD + L-Glutamate <-> H+ + NH3 + NADH + 2-Oxoglutarate  (cytosol)
   Genes: CP136423_1_3371
2. L-Glutamate:NADP+ oxidoreductase (deaminating), EC 1.4.1.3, 1.4.1.4
   H2O + NADP + L-Glutamate <-> H+ + NH3 + NADPH + 2-Oxoglutarate  (cytosol)
   Genes: ((CP136423_1_1545 or CP136423_1_2311 or CP136423_1_3290) and CP136423_1_2312) or CP136423_1_3371
Subsystem: L-glutamate degradation X

1. L-Glutamate:NAD+ oxidoreductase (deaminating), EC 1.4.1.2
   H2O + NAD + L-Glutamate <-> H+ + NH3 + NADH + 2-Oxoglutarate  (cytosol)
   Genes: CP136423_1_3371
Subsystem: ethene biosynthesis IV (engineered)

1. L-Glutamate:NADP+ oxidoreductase (deaminating), EC 1.4.1.3, 1.4.1.4
   H2O + NADP + L-Glutamate <-> H+ + NH3 + NADPH + 2-Oxoglutarate  (cytosol)
   Genes: ((CP136423_1_1545 or CP136423_1_2311 or CP136423_1_3290) and CP136423_1_2312) or CP136423_1_3371
Subsystem: L-glutamate biosynthesis III

1. 5-oxo-L-proline amidohydrolase (ATP-hydrolysing), EC 3.5.2.9
   2 H2O + ATP + 5-Oxoproline -> Phosphate + H+ + ADP + L-Glutamate  (cytosol)
   Genes: CP136423_1_2638 or CP136423_1_2640
Subsystem: 5-oxo-L-proline metabolism

1. L-Alanine:2-oxoglutarate aminotransferase, EC 2.6.1.2
   2-Oxoglutarate + L-Alanine <-> Pyruvate + L-Glutamate  (cytosol)
   Genes: CP136423_1_1266
Subsystem: L-alanine biosynthesis II

1. L-Alanine:2-oxoglutarate aminotransferase, EC 2.6.1.2
   2-Oxoglutarate + L-Alanine <-> Pyruvate + L-Glutamate  (cytosol)
   Genes: CP136423_1_1266
2. pyruvate ferredoxin oxidoreductase, EC 1.2.7.1
   H+ + CO2 + Acetyl-CoA + 2 Reducedferredoxin <-> Pyruvate + CoA + 2 Oxidizedferredoxin  (cytosol)
   Genes: CP136423_1_370
Subsystem: PWY-8189

1. 2,5-dioxopentanoate:NADP+ 5-oxidoreductase, EC 1.2.1.3
   H2O + NADP + 2,5-Dioxopentanoate <-> 2 H+ + NADPH + 2-Oxoglutarate  (cytosol)
   Genes: CP136423_1_1031 or CP136423_1_1070 or CP136423_1_3212 or CP136423_1_326
2. trans-4-Hydroxy-L-proline 2-epimerase, EC 5.1.1.8
   trans-4-Hydroxy-L-proline <-> cis-4-Hydroxy-D-proline  (cytosol)
   Genes: CP136423_1_760
Subsystem: trans-4-hydroxy-L-proline degradation II

1. 2,5-dioxopentanoate:NADP+ 5-oxidoreductase, EC 1.2.1.3
   H2O + NADP + 2,5-Dioxopentanoate <-> 2 H+ + NADPH + 2-Oxoglutarate  (cytosol)
   Genes: CP136423_1_1031 or CP136423_1_1070 or CP136423_1_3212 or CP136423_1_326
2. L-Arabinonate hydro-lyase, EC 4.2.1.25
   L-Arabinonate -> H2O + 2-Dehydro-3-deoxy-L-pentonate  (cytosol)
   Genes: CP136423_1_1839 or CP136423_1_775
Subsystem: L-arabinose degradation III

1. 5-Dehydro-4-deoxy-D-glucarate hydro-lyase (decarboxylating), EC 4.2.1.41
   H+ + 5-Dehydro-4-deoxy-D-glucarate -> H2O + CO2 + 2,5-Dioxopentanoate  (cytosol)
2. 2,5-dioxopentanoate:NADP+ 5-oxidoreductase, EC 1.2.1.3
   H2O + NADP + 2,5-Dioxopentanoate <-> 2 H+ + NADPH + 2-Oxoglutarate  (cytosol)
   Genes: CP136423_1_1031 or CP136423_1_1070 or CP136423_1_3212 or CP136423_1_326
Subsystem: D-galacturonate degradation II

1. 5-Dehydro-4-deoxy-D-glucarate hydro-lyase (decarboxylating), EC 4.2.1.41
   H+ + 5-Dehydro-4-deoxy-D-glucarate -> H2O + CO2 + 2,5-Dioxopentanoate  (cytosol)
2. 2,5-dioxopentanoate:NADP+ 5-oxidoreductase, EC 1.2.1.3
   H2O + NADP + 2,5-Dioxopentanoate <-> 2 H+ + NADPH + 2-Oxoglutarate  (cytosol)
   Genes: CP136423_1_1031 or CP136423_1_1070 or CP136423_1_3212 or CP136423_1_326
Subsystem: D-glucarate degradation II

1. 5-Dehydro-4-deoxy-D-glucarate hydro-lyase (decarboxylating), EC 4.2.1.41
   H+ + 5-Dehydro-4-deoxy-D-glucarate -> H2O + CO2 + 2,5-Dioxopentanoate  (cytosol)
2. 2,5-dioxopentanoate:NADP+ 5-oxidoreductase, EC 1.2.1.3
   H2O + NADP + 2,5-Dioxopentanoate <-> 2 H+ + NADPH + 2-Oxoglutarate  (cytosol)
   Genes: CP136423_1_1031 or CP136423_1_1070 or CP136423_1_3212 or CP136423_1_326
Subsystem: D-glucuronate degradation II

1. 2,5-dioxopentanoate:NADP+ 5-oxidoreductase, EC 1.2.1.3
   H2O + NADP + 2,5-Dioxopentanoate <-> 2 H+ + NADPH + 2-Oxoglutarate  (cytosol)
   Genes: CP136423_1_1031 or CP136423_1_1070 or CP136423_1_3212 or CP136423_1_326
Subsystem: L-lyxonate degradation

1. 2,5-dioxopentanoate:NADP+ 5-oxidoreductase, EC 1.2.1.3
   H2O + NADP + 2,5-Dioxopentanoate <-> 2 H+ + NADPH + 2-Oxoglutarate  (cytosol)
   Genes: CP136423_1_1031 or CP136423_1_1070 or CP136423_1_3212 or CP136423_1_326
2. D-Xylonate hydro-lyase, EC 4.2.1.82
   D-Xylonate -> H2O + 2-Dehydro-3-deoxy-D-xylonate  (cytosol)
   Genes: CP136423_1_1839 or CP136423_1_775
Subsystem: D-xylose degradation V

1. oxalate:oxygen oxidoreductase, EC 1.2.3.4
   2 H+ + O2 + Oxalate -> 2 CO2 + H2O2  (cytosol)
   Genes: CP136423_1_1756 or CP136423_1_2448 or CP136423_1_256
Subsystem: oxalate degradation IV

1. UDP-glucose:NAD+ 6-oxidoreductase, EC 1.1.1.22
   H2O + 2 NAD + UDP-glucose <-> 3 H+ + 2 NADH + UDPglucuronate  (cytosol)
   Genes: CP136423_1_1190 or CP136423_1_1200
Subsystem: UDP-alpha-D-glucuronate biosynthesis (from UDP-glucose)

1. UDP-glucose:NAD+ 6-oxidoreductase, EC 1.1.1.22
   H2O + 2 NAD + UDP-glucose <-> 3 H+ + 2 NADH + UDPglucuronate  (cytosol)
   Genes: CP136423_1_1190 or CP136423_1_1200
2. UDP-N-acetyl-D-glucosamine 4-epimerase, EC 5.1.3.7
   UDP-N-acetylglucosamine <-> UDP-N-acetyl-D-galactosamine  (cytosol)
   Genes: CP136423_1_1390
Subsystem: teichuronic acid biosynthesis (B. subtilis 168)

1. ATP:acetate phosphotransferase, EC 2.7.2.1
   ATP + Acetate <-> ADP + Acetylphosphate  (cytosol)
   Genes: CP136423_1_1458
2. ATP:propanoate phosphotransferase, EC 2.7.2.15, 2.7.2.1
   ATP + Propionate <-> ADP + Propionyl phosphate  (cytosol)
   Genes: CP136423_1_1458
Subsystem: glycine degradation (Stickland reaction)

1. Pyruvate:carbon-dioxide ligase (ADP-forming), EC 6.4.1.1
   Pyruvate + ATP + H2CO3 -> Phosphate + H+ + ADP + Oxaloacetate  (cytosol)
   Genes: CP136423_1_1893
2. methylmalonyl-CoA carboxy-lyase, EC 4.1.1.9
   H+ + L-methylmalonyl-CoA -> CO2 + Propionyl-CoA  (cytosol)
   Genes: (CP136423_1_1704 and CP136423_1_1707) or CP136423_1_2053
Subsystem: PWY-8086-GS

1. L-Alanine:glyoxylate aminotransferase, EC 2.6.1.44
   Glyoxalate + L-Alanine -> Pyruvate + Glycine  (cytosol)
   Genes: CP136423_1_1017 or CP136423_1_1307 or CP136423_1_1343 or CP136423_1_1374 or CP136423_1_1814 or CP136423_1_191 or CP136423_1_2013 or CP136423_1_2327 or CP136423_1_2443 or CP136423_1_2643 or CP136423_1_2790 or CP136423_1_2825 or CP136423_1_2885 or CP136423_1_3185 or CP136423_1_363 or CP136423_1_367 or CP136423_1_846 or CP136423_1_905
Subsystem: glycine biosynthesis III

1. Succinate:CoA ligase (ADP-forming), EC 6.2.1.5
   ATP + CoA + Succinate <-> Phosphate + ADP + Succinyl-CoA  (cytosol)
   Genes: CP136423_1_994 and CP136423_1_995
2. Itaconate:CoA ligase (ADP-forming), EC 6.2.1.5
   H+ + ATP + CoA + Itaconate <-> Phosphate + ADP + Itaconyl-CoA  (cytosol)
   Genes: CP136423_1_994 and CP136423_1_995
Subsystem: adipate biosynthesis

1. Succinate:CoA ligase (ADP-forming), EC 6.2.1.5
   ATP + CoA + Succinate <-> Phosphate + ADP + Succinyl-CoA  (cytosol)
   Genes: CP136423_1_994 and CP136423_1_995
2. Itaconate:CoA ligase (ADP-forming), EC 6.2.1.5
   H+ + ATP + CoA + Itaconate <-> Phosphate + ADP + Itaconyl-CoA  (cytosol)
   Genes: CP136423_1_994 and CP136423_1_995
Subsystem: adipate degradation

1. UDP-N-acetyl-D-glucosamine 2-epimerase, EC 5.1.3.14
   H2O + UDP-N-acetylglucosamine -> UDP + N-Acetyl-D-mannosamine  (cytosol)
Subsystem: CMP-N-acetylneuraminate biosynthesis II (bacteria)

1. UDP-N-acetyl-D-glucosamine 4-epimerase, EC 5.1.3.7
   UDP-N-acetylglucosamine <-> UDP-N-acetyl-D-galactosamine  (cytosol)
   Genes: CP136423_1_1390
Subsystem: UDP-N-acetyl-D-galactosamine biosynthesis I

1. UDP-N-acetyl-D-glucosamine:NAD+ 6-oxidoreductase, EC 1.1.1.136
   H2O + 2 NAD + UDP-N-acetylglucosamine <-> 3 H+ + 2 NADH + UDP-N-acetyl-D-glucosaminouronate  (cytosol)
   Genes: CP136423_1_1170
Subsystem: UDP-2,3-diacetamido-2,3-dideoxy-alpha-D-mannuronate biosynthesis

1. UDP-N-acetyl-D-glucosamine:NAD+ 6-oxidoreductase, EC 1.1.1.136
   H2O + 2 NAD + UDP-N-acetylglucosamine <-> 3 H+ + 2 NADH + UDP-N-acetyl-D-glucosaminouronate  (cytosol)
   Genes: CP136423_1_1170
Subsystem: UDP-N-acetyl-alpha-D-galactosaminuronate biosynthesis

1. ATP:L-aspartate 4-phosphotransferase, EC 2.7.2.4
   ATP + L-Aspartate <-> ADP + 4-Phospho-L-aspartate  (cytosol)
   Genes: CP136423_1_795
2. L-Aspartate-4-semialdehyde:NADP+ oxidoreductase (phosphorylating), EC 1.2.1.11
   Phosphate + NADP + L-Aspartate4-semialdehyde <-> H+ + NADPH + 4-Phospho-L-aspartate  (cytosol)
   Genes: CP136423_1_1739
Subsystem: spermidine biosynthesis II

1. ATP:L-aspartate 4-phosphotransferase, EC 2.7.2.4
   ATP + L-Aspartate <-> ADP + 4-Phospho-L-aspartate  (cytosol)
   Genes: CP136423_1_795
2. L-Aspartate-4-semialdehyde:NADP+ oxidoreductase (phosphorylating), EC 1.2.1.11
   Phosphate + NADP + L-Aspartate4-semialdehyde <-> H+ + NADPH + 4-Phospho-L-aspartate  (cytosol)
   Genes: CP136423_1_1739
Subsystem: PWY-6559-2

1. ATP:L-aspartate 4-phosphotransferase, EC 2.7.2.4
   ATP + L-Aspartate <-> ADP + 4-Phospho-L-aspartate  (cytosol)
   Genes: CP136423_1_795
2. L-Aspartate-4-semialdehyde:NADP+ oxidoreductase (phosphorylating), EC 1.2.1.11
   Phosphate + NADP + L-Aspartate4-semialdehyde <-> H+ + NADPH + 4-Phospho-L-aspartate  (cytosol)
   Genes: CP136423_1_1739
Subsystem: grixazone biosynthesis

1. ATP:L-aspartate 4-phosphotransferase, EC 2.7.2.4
   ATP + L-Aspartate <-> ADP + 4-Phospho-L-aspartate  (cytosol)
   Genes: CP136423_1_795
2. L-Aspartate-4-semialdehyde:NADP+ oxidoreductase (phosphorylating), EC 1.2.1.11
   Phosphate + NADP + L-Aspartate4-semialdehyde <-> H+ + NADPH + 4-Phospho-L-aspartate  (cytosol)
   Genes: CP136423_1_1739
Subsystem: L-methionine biosynthesis IV

1. ATP:L-aspartate 4-phosphotransferase, EC 2.7.2.4
   ATP + L-Aspartate <-> ADP + 4-Phospho-L-aspartate  (cytosol)
   Genes: CP136423_1_795
2. L-Aspartate-4-semialdehyde:NADP+ oxidoreductase (phosphorylating), EC 1.2.1.11
   Phosphate + NADP + L-Aspartate4-semialdehyde <-> H+ + NADPH + 4-Phospho-L-aspartate  (cytosol)
   Genes: CP136423_1_1739
Subsystem: platensimycin biosynthesis

1. ATP:L-aspartate 4-phosphotransferase, EC 2.7.2.4
   ATP + L-Aspartate <-> ADP + 4-Phospho-L-aspartate  (cytosol)
   Genes: CP136423_1_795
2. L-Aspartate-4-semialdehyde:NADP+ oxidoreductase (phosphorylating), EC 1.2.1.11
   Phosphate + NADP + L-Aspartate4-semialdehyde <-> H+ + NADPH + 4-Phospho-L-aspartate  (cytosol)
   Genes: CP136423_1_1739
Subsystem: cremeomycin biosynthesis

1. L-Aspartate:ammonia ligase (AMP-forming), EC 6.3.1.1
   NH3 + ATP + L-Aspartate -> PPi + 2 H+ + AMP + L-Asparagine  (cytosol)
   Genes: CP136423_1_1855 or CP136423_1_420
2. L-aspartate:L-glutamine amido-ligase (AMP-forming), EC 6.3.5.4
   H2O + ATP + L-Glutamine + L-Aspartate -> PPi + 2 H+ + AMP + L-Glutamate + L-Asparagine  (cytosol)
   Genes: CP136423_1_1855
Subsystem: L-asparagine biosynthesis I

1. L-Aspartate:ammonia ligase (AMP-forming), EC 6.3.1.1
   NH3 + ATP + L-Aspartate -> PPi + 2 H+ + AMP + L-Asparagine  (cytosol)
   Genes: CP136423_1_1855 or CP136423_1_420
Subsystem: L-asparagine biosynthesis II

1. L-Asparagine amidohydrolase, EC 3.5.1.38, 3.5.1.1
   H2O + L-Asparagine -> NH3 + L-Aspartate  (cytosol)
   Genes: CP136423_1_1847
Subsystem: PWY-8402

1. L-Aspartate ammonia-lyase, EC 3.5.1.38, 3.5.1.1
   L-Aspartate -> NH3 + Fumarate  (cytosol)
   Genes: CP136423_1_1847
Subsystem: PWY-8419

1. Formate:NAD+ oxidoreductase, EC 1.17.1.9
   NAD + Formate -> CO2 + NADH  (cytosol)
   Genes: (CP136423_1_1520 or CP136423_1_1526) and CP136423_1_1756
Subsystem: formate oxidation to CO2

1. Formate:NAD+ oxidoreductase, EC 1.17.1.9
   NAD + Formate -> CO2 + NADH  (cytosol)
   Genes: (CP136423_1_1520 or CP136423_1_1526) and CP136423_1_1756
Subsystem: oxalate degradation III

1. Formate:NAD+ oxidoreductase, EC 1.17.1.9
   NAD + Formate -> CO2 + NADH  (cytosol)
   Genes: (CP136423_1_1520 or CP136423_1_1526) and CP136423_1_1756
Subsystem: oxalate degradation VI

1. L-Arginine iminohydrolase, EC 3.5.3.6
   H2O + L-Arginine -> NH3 + Citrulline  (cytosol)
Subsystem: PWY4

1. L-Arginine:oxygen 2-oxidoreductase (decarboxylating), EC 1.13.12.1
   O2 + L-Arginine -> H2O + CO2 + 4-Guanidinobutanamide  (cytosol)
   Genes: CP136423_1_16
Subsystem: L-arginine degradation X (arginine monooxygenase pathway)

1. L-arginine carboxy-lyase (agmatine-forming), EC 4.1.1.19
   H+ + L-Arginine -> CO2 + Agmatine  (cytosol)
   Genes: CP136423_1_16
Subsystem: L-arginine degradation IV (arginine decarboxylase/agmatine deiminase pathway)

1. L-arginine carboxy-lyase (agmatine-forming), EC 4.1.1.19
   H+ + L-Arginine -> CO2 + Agmatine  (cytosol)
   Genes: CP136423_1_16
Subsystem: putrescine biosynthesis I

1. L-arginine carboxy-lyase (agmatine-forming), EC 4.1.1.19
   H+ + L-Arginine -> CO2 + Agmatine  (cytosol)
   Genes: CP136423_1_16
Subsystem: putrescine biosynthesis II

1. L-arginine carboxy-lyase (agmatine-forming), EC 4.1.1.19
   H+ + L-Arginine -> CO2 + Agmatine  (cytosol)
   Genes: CP136423_1_16
Subsystem: spermidine biosynthesis III

1. L-arginine carboxy-lyase (agmatine-forming), EC 4.1.1.19
   H+ + L-Arginine -> CO2 + Agmatine  (cytosol)
   Genes: CP136423_1_16
Subsystem: arginine dependent acid resistance

1. L-arginine carboxy-lyase (agmatine-forming), EC 4.1.1.19
   H+ + L-Arginine -> CO2 + Agmatine  (cytosol)
   Genes: CP136423_1_16
Subsystem: L-arginine degradation III (arginine decarboxylase/agmatinase pathway)

1. acetyl-CoA:L-serine O-acetyltransferase, EC 2.3.1.30
   Acetyl-CoA + L-Serine -> CoA + O-Acetyl-L-serine  (cytosol)
   Genes: CP136423_1_861
Subsystem: D-cycloserine biosynthesis

1. L-Phenylalanine:2-oxoglutarate aminotransferase, EC 2.6.1.1, 2.6.1.57, 2.6.1.27
   2-Oxoglutarate + L-Phenylalanine <-> L-Glutamate + Phenylpyruvate  (cytosol)
   Genes: CP136423_1_1343 or CP136423_1_1814 or CP136423_1_191 or CP136423_1_2643 or CP136423_1_3022 or CP136423_1_324 or CP136423_1_363 or CP136423_1_493 or CP136423_1_752 or CP136423_1_846 or CP136423_1_990
Subsystem: L-homophenylalanine biosynthesis

1. (R)-Lactate:NAD+ oxidoreductase, EC 1.1.1.28
   NAD + D-Lactate <-> H+ + Pyruvate + NADH  (cytosol)
   Genes: CP136423_1_1924
Subsystem: vancomycin resistance I

1. (R)-Lactate:NAD+ oxidoreductase, EC 1.1.1.28
   NAD + D-Lactate <-> H+ + Pyruvate + NADH  (cytosol)
   Genes: CP136423_1_1924
Subsystem: PWY-8274

1. Succinate-semialdehyde:NAD+ oxidoreductase, EC 1.2.1.16
   H2O + NAD + 4-Oxobutanoate -> 2 H+ + NADH + Succinate  (cytosol)
   Genes: CP136423_1_3212
2. beta-alanine:2-oxoglutarate aminotransferase, EC 2.6.1.120
   2-Oxoglutarate + beta-Alanine <-> L-Glutamate + 3-Oxopropanoate  (cytosol)
   Genes: CP136423_1_1374 or CP136423_1_3185
Subsystem: 4-aminobutanoate degradation I

1. Succinate-semialdehyde:NAD+ oxidoreductase, EC 1.2.1.16
   H2O + NAD + 4-Oxobutanoate -> 2 H+ + NADH + Succinate  (cytosol)
   Genes: CP136423_1_3212
Subsystem: N-methylpyrrolidone degradation

1. Succinate-semialdehyde:NADP+ oxidoreductase, EC 1.2.1.79
   H2O + NADP + 4-Oxobutanoate -> 2 H+ + NADPH + Succinate  (cytosol)
   Genes: CP136423_1_3212
2. 5-carboxymethyl-2-hydroxymuconic-semialdehyde:NAD+ oxidoreductase, EC 1.2.1.60
   H2O + NAD + 5-Carboxymethyl-2-hydroxymuconic semialdehyde <-> 2 H+ + NADH + 5-Carboxymethyl-2-hydroxymuconate  (cytosol)
   Genes: CP136423_1_3212
Subsystem: 4-hydroxyphenylacetate degradation

1. Succinate-semialdehyde:NADP+ oxidoreductase, EC 1.2.1.79
   H2O + NADP + 4-Oxobutanoate -> 2 H+ + NADPH + Succinate  (cytosol)
   Genes: CP136423_1_3212
2. beta-alanine:2-oxoglutarate aminotransferase, EC 2.6.1.120
   2-Oxoglutarate + beta-Alanine <-> L-Glutamate + 3-Oxopropanoate  (cytosol)
   Genes: CP136423_1_1374 or CP136423_1_3185
Subsystem: nicotine degradation I (pyridine pathway)

1. Succinate-semialdehyde:NADP+ oxidoreductase, EC 1.2.1.79
   H2O + NADP + 4-Oxobutanoate -> 2 H+ + NADPH + Succinate  (cytosol)
   Genes: CP136423_1_3212
2. beta-alanine:2-oxoglutarate aminotransferase, EC 2.6.1.120
   2-Oxoglutarate + beta-Alanine <-> L-Glutamate + 3-Oxopropanoate  (cytosol)
   Genes: CP136423_1_1374 or CP136423_1_3185
Subsystem: 4-aminobutanoate degradation II

1. Succinate-semialdehyde:NADP+ oxidoreductase, EC 1.2.1.79
   H2O + NADP + 4-Oxobutanoate -> 2 H+ + NADPH + Succinate  (cytosol)
   Genes: CP136423_1_3212
Subsystem: nicotine degradation II (pyrrolidine pathway)

1. Acetyl-CoA:carbon-dioxide ligase (ADP-forming), EC 6.4.1.2
   ATP + Acetyl-CoA + H2CO3 -> Phosphate + H+ + ADP + Malonyl-CoA  (cytosol)
   Genes: CP136423_1_1703 and (CP136423_1_1707 or CP136423_1_1893 or CP136423_1_2049 or CP136423_1_2050 or CP136423_1_2635)
Subsystem: jadomycin biosynthesis

1. L-threonine acetaldehyde-lyase (glycine-forming), EC 4.1.2.48, 4.1.2.5
   L-Threonine -> Acetaldehyde + Glycine  (cytosol)
2. L-Allothreonine acetaldehyde-lyase, EC 4.1.2.48, 4.1.2.5
   L-Allothreonine <-> Acetaldehyde + Glycine  (cytosol)
Subsystem: glycine biosynthesis IV

1. sn-Glycerol-3-phosphate:NAD+ 2-oxidoreductase, EC 1.1.1.94
   H+ + NADH + Glycerone-phosphate -> NAD + Glycerol-3-phosphate  (cytosol)
   Genes: CP136423_1_1500
2. sn-Glycerol-3-phosphate:NADP+ 2-oxidoreductase, EC 1.1.1.94
   H+ + NADPH + Glycerone-phosphate -> NADP + Glycerol-3-phosphate  (cytosol)
   Genes: CP136423_1_1500
Subsystem: CDP-diacylglycerol biosynthesis I

1. sn-Glycerol-3-phosphate:NAD+ 2-oxidoreductase, EC 1.1.1.94
   H+ + NADH + Glycerone-phosphate -> NAD + Glycerol-3-phosphate  (cytosol)
   Genes: CP136423_1_1500
2. sn-Glycerol-3-phosphate:NADP+ 2-oxidoreductase, EC 1.1.1.94
   H+ + NADPH + Glycerone-phosphate -> NADP + Glycerol-3-phosphate  (cytosol)
   Genes: CP136423_1_1500
Subsystem: CDP-diacylglycerol biosynthesis III

1. sn-Glycerol-3-phosphate:NAD+ 2-oxidoreductase, EC 1.1.1.94
   H+ + NADH + Glycerone-phosphate -> NAD + Glycerol-3-phosphate  (cytosol)
   Genes: CP136423_1_1500
2. sn-Glycerol-3-phosphate:NADP+ 2-oxidoreductase, EC 1.1.1.94
   H+ + NADPH + Glycerone-phosphate -> NADP + Glycerol-3-phosphate  (cytosol)
   Genes: CP136423_1_1500
Subsystem: CDP-diacylglycerol biosynthesis II